SRR9205807.asm1 (Gibbons-Lab/2021_microbiome_course_data): Citric Acid Cycle
Organism: an organism or community that the file does not name
12 reactions and 12 genes.
The model file names no subsystems; reactions are grouped by the subsystem or pathway that their identifiers have in BiGG, VMH, KEGG or MetaCyc, so a group may be only a fragment of its pathway.

1. Aconitate hydratase, EC 4.2.1.3
   Citrate <=> Isocitrate  (cytosol)
   Genes: k141_44_26 or (k141_44_25 and k141_44_26)
   Rhea 10336, 10337; KEGG R01324; MetaNetX MNXR95384

2. Aconitase (half-reaction B, Isocitrate hydro-lyase), EC 4.2.1.3
   Cis-Aconitate + H2O <=> Isocitrate  (cytosol)
   Genes: k141_44_26
   Rhea 22144, 22145; KEGG R01900; MetaNetX MNXR95387

3. Isocitrate dehydrogenase (NADP), EC 1.1.1.42
   Isocitrate + NADP+ <=> 2-Oxoglutarate + CO2 + NADPH  (cytosol)
   Genes: k141_44_28
   Rhea 19629, 19630; KEGG R00267; MetaNetX MNXR100781

4. 2-Oxogluterate dehydrogenase, EC 1.2.1.52, 1.2.4.2, 1.8.1.4, 2.3.1.61
   2-Oxoglutarate + CoA + NAD+ => CO2 + NADH + Succinyl-CoA  (cytosol)
   Genes: k141_29_1 or k141_58_171 or (k141_29_1 and k141_58_171)
   Rhea 27786, 27787; KEGG R08549; MetaNetX MNXR95655

5. MNXR84838
   2-Oxoglutarate + CoA + 2 Oxidized ferredoxin => CO2 + 2 Reduced ferredoxin + H+ + Succinyl-CoA  (cytosol)
   Genes: k141_40_261 and k141_40_262

6. Aconitase (half-reaction A, Citrate hydro-lyase), EC 4.2.1.3
   Citrate <=> Cis-Aconitate + H2O  (cytosol)
   Genes: k141_44_26
   Rhea 10228, 10229; KEGG R01325; MetaNetX MNXR95386

7. FRD, EC 1.3.5.1
   FADH2 + Fumarate => FAD + Succinate  (cytosol)
   Genes: k141_62_357
   Rhea 30343, 30344; KEGG R00408; MetaNetX MNXR99636

8. Fumarate reductase
   Fumarate + Menaquinol 8 => Menaquinone 8 + Succinate  (cytosol)
   Genes: k141_2_93 or k141_62_357 or (k141_2_93 and k141_62_357)
   Rhea 29215, 29216; MetaNetX MNXR99637

9. Fumarate reductase, EC 1.3.99.1
   2-Demethylmenaquinol 8 + Fumarate => 2-Demethylmenaquinone 8 + Succinate  (cytosol)
   Genes: k141_2_93 or k141_62_357 or (k141_2_93 and k141_62_357)
   MetaNetX MNXR99639

10. Fumarase, EC 4.2.1.2
   Fumarate + H2O <=> L-Malate  (cytosol)
   Genes: k141_58_175 or k141_62_274
   Rhea 12460, 12461; KEGG R01082; MetaNetX MNXR99705

11. Malate dehydrogenase, EC 1.1.1.299, 1.1.1.37
   L-Malate + NAD+ <=> H+ + NADH + Oxaloacetate  (cytosol)
   Genes: k141_62_384
   Rhea 21432, 21433; KEGG R00342; MetaNetX MNXR101439

12. Succinate dehydrogenase, EC 1.3.5.1
   FADH2 + Fumarate => FAD + Succinate  (cytosol)
   Genes: k141_2_93 or k141_62_357
   Rhea 30343, 30344; KEGG R00408; MetaNetX MNXR99636